A KEGG organism pathway
Organism: Palleronia sp. THAF1 (Prokaryotes > Bacteria > Alphaproteobacteria > Palleronia)
Genes are placed on KEGG's reference pathway by orthology. The organism may not use every step.

[Genes]
- dnaQ (FIU81_15845): DNA polymerase III subunit epsilon [K02342; EC 2.7.7.7]
- dnaE2 (FIU81_03505): DNA polymerase III subunit alpha [K02337; EC 2.7.7.7]
- dnaX (FIU81_01540): DNA polymerase III subunit tau [K02343; EC 2.7.7.7]
- holB (FIU81_04520): DNA polymerase III subunit delta' [K02341; EC 2.7.7.7]
- FIU81_14735: DNA polymerase III subunit delta [K02340; EC 2.7.7.7]
- FIU81_10645: DNA polymerase III subunit chi [K02339; EC 2.7.7.7]
- dnaN (FIU81_00010): DNA polymerase III subunit beta [K02338; EC 2.7.7.7]
- dnaC (FIU81_04795): Replicative DNA helicase [K02314; EC 5.6.2.3]
- dnaG (FIU81_04845): DNA primase [K02316; EC 2.7.7.101]
- ssb (FIU81_07310): Single-stranded DNA-binding protein [K03111]
- rnhA (FIU81_13685): Ribonuclease HI [K03469; EC 3.1.26.4]
- rnhB (FIU81_14910): Ribonuclease HII [K03470; EC 3.1.26.4]
- polA (FIU81_02235): DNA polymerase I [K02335; EC 2.7.7.7]
- ligA (FIU81_09355): DNA ligase [K01972; EC 6.5.1.2]

Name of this pathway: DNA replication - Palleronia sp. THAF1
KEGG pathway maru03030
Class: Genetic Information Processing > Replication and repair
